# Cardiolipin Biosynthesis CL(i-12:0/i-22:0/18:2(9Z,11Z)/a-15:0)[rac] (SMP0490195)

Organism: Homo sapiens
Category: Metabolite Pathway / Metabolic

## Description
Cardiolipin (CL) is an important component of the inner mitochondrial membrane where it constitutes about 20% of the total lipid composition. It is essential for the optimal function of numerous enzymes that are involved in mitochondrial energy metabolism (Wikipedia). Cardiolipin biosynthesis occurs mainly in the mitochondria, but there also exists an alternative synthesis route for CDP-diacylglycerol that takes place in the endoplasmic reticulum. This second route may supplement this pathway. All membrane-localized enzymes are coloured dark green in the image. First, dihydroxyacetone phosphate (or glycerone phosphate) from glycolysis is used by the cytosolic enzyme glycerol-3-phosphate dehydrogenase [NAD(+)] to synthesize sn-glycerol 3-phosphate. Second, the mitochondrial outer membrane enzyme glycerol-3-phosphate acyltransferase esterifies an acyl-group to the sn-1 position of sn-glycerol 3-phosphate to form 1-acyl-sn-glycerol 3-phosphate (lysophosphatidic acid or LPA). Third, the enzyme 1-acyl-sn-glycerol-3-phosphate acyltransferase converts LPA into phosphatidic acid (PA or 1,2-diacyl-sn-glycerol 3-phosphate) by esterifying an acyl-group to the sn-2 position of the glycerol backbone. PA is then transferred to the inner mitochondrial membrane to continue cardiolipin synthesis. Fourth, magnesium-dependent phosphatidate cytidylyltransferase catalyzes the conversion of PA into CDP-diacylglycerol. Fifth, CDP-diacylglycerol--glycerol-3-phosphate 3-phosphatidyltransferase synthesizes phosphatidylglycerophosphate (PGP). Sixth, phosphatidylglycerophosphatase and protein-tyrosine phosphatase dephosphorylates PGP to form phosphatidylglycerol (PG). Last, cardiolipin synthase catalyzes the synthesis of cardiolipin by transferring a phosphatidyl group from a second CDP-diacylglycerol to PG. It requires a divalent metal cation cofactor.

## Reactions among these elements
1. Dihydroxyacetone phosphate + NADH => Glycerol 3-phosphate + NAD; catalyst: Glycerol-3-phosphate dehydrogenase [NAD(+)], cytoplasmic (GPD1)
2. Isododecanoyl-CoA + Glycerol 3-phosphate => Coenzyme A + LysoPA(i-12:0/0:0); catalyst: Glycerol-3-phosphate acyltransferase (GPAM)
3. LysoPA(i-12:0/0:0) + Isodocosanoyl-CoA => PA(i-12:0/i-22:0) + Coenzyme A; catalyst: 1-Acyl-sn-glycerol-3-phosphate acyltransferase epsilon (AGPAT5)
4. Cytidine triphosphate + PA(i-12:0/i-22:0) => Pyrophosphate + CDP-DG(i-12:0/i-22:0); catalyst: Phosphatidate cytidylyltransferase 2 (CDS2)
5. CDP-DG(i-12:0/i-22:0) + Glycerol 3-phosphate => PGP(i-12:0/i-22:0) + Cytidine monophosphate; catalyst: CDP-diacylglycerol--glycerol-3-phosphate 3-phosphatidyltransferase, mitochondrial (PGS1)

## Proteins
Glycerol-3-phosphate dehydrogenase [NAD(+)], cytoplasmic (GPD1, P21695); 1-Acyl-sn-glycerol-3-phosphate acyltransferase epsilon (AGPAT5, Q9NUQ2); Phosphatidate cytidylyltransferase 2 (CDS2, O95674); CDP-diacylglycerol--glycerol-3-phosphate 3-phosphatidyltransferase, mitochondrial (PGS1, Q32NB8); Phosphatidylglycerophosphatase and protein-tyrosine phosphatase 1 (PTPMT1, Q8WUK0); Cardiolipin synthase (CRLS1, Q9UJA2); Glycerol-3-phosphate acyltransferase

## Genes in the diagram
GPAM

## Metabolites
CDP-DG(18:2(9Z,11Z)/a-15:0); CDP-DG(i-12:0/i-22:0); Coenzyme A; Cytidine monophosphate; Cytidine triphosphate; Dihydroxyacetone phosphate; Glycerol 3-phosphate; Hydrogen Ion; Isodocosanoyl-CoA; Isododecanoyl-CoA; LysoPA(i-12:0/0:0); NAD; NADH; PA(i-12:0/i-22:0); PG(16:0/16:0); PGP(i-12:0/i-22:0); Phosphate; Pyrophosphate; Water

## References
PMID 16678169, PMID 21173190, PMID 22409430, PMID 18238778, PMID 24549054, PMID 7772607, PMID 14702039, PMID 17974005